One subsystem of Gut microbiome atlas model msp_0446c, a genome-scale metabolic model of Oribacterium sinus (metagenomic species pangenome msp_0446c): 9 reactions.
The model file names no subsystems; reactions are grouped by the subsystem or pathway that their identifiers have in BiGG, VMH, KEGG or MetaCyc, so a group may be only a fragment of its pathway.

1. GTP 7,8-8,9-dihydrolase (pyrophosphate-forming), EC 3.5.4.25
   3 H2O + GTP => PPi + Formate + H+ + 2,5-Diamino-6-(5'-phosphoribosylamino)-4-pyrimidineone  (cytosol)

2. pyrimidine phosphatase, EC 3.1.3.-
   H2O + 5-Amino-6--5-phosphoribitylaminouracil => Phosphate + H+ + 4--1-D-Ribitylamino-5-aminouracil  (cytosol)

3. 6,7-Dimethyl-8-(1-D-ribityl)lumazine:6,7-dimethyl-8-(1-D-ribityl), EC 2.5.1.9
   4--1-D-Ribitylamino-5-aminouracil + 3-4-dihydroxy-2-butanone4-phosphate <=> 2 H2O + Phosphate + H+ + 6-7-Dimethyl-8--1-D-ribityllumazine  (cytosol)

4. 6,7-Dimethyl-8-(1-D-ribityl)lumazine:6,7-dimethyl-8-(1-D-ribityl), EC 2.5.1.9
   2 6-7-Dimethyl-8--1-D-ribityllumazine => Riboflavin + 4--1-D-Ribitylamino-5-aminouracil  (cytosol)

5. ATP:riboflavin 5'-phosphotransferase, EC 2.7.1.26
   ATP + Riboflavin => ADP + FMN  (cytosol)

6. FAD nucleotidohydrolase, EC 3.6.1.9, 3.6.1.18
   AMP + FMN => H2O + FAD  (cytosol)

7. ATP:FMN adenylyltransferase, EC 2.7.7.2
   ATP + FMN => PPi + FAD  (cytosol)

8. Riboflavin-5-phosphate phosphohydrolase (acid optimum), EC 3.1.3.2
   H2O + FMN => Phosphate + H+ + Riboflavin  (cytosol)

9. 3,4-Dihydroxy-2-butanone 4-phosphate synthase, EC 4.1.99.12
   D-Ribulose5-phosphate => Formate + H+ + 3-4-dihydroxy-2-butanone4-phosphate  (cytosol)

Subsystem: Riboflavin metabolism